KBase model GCF_000743945.1: Transport, Inner Membrane
Organism: Basilea psittacipulmonis DSM 24701
28 reactions and 29 genes.
The model file names no subsystems; reactions are grouped by the subsystem or pathway that their identifiers have in BiGG, VMH, KEGG or MetaCyc, so a group may be only a fragment of its pathway.

1. ornithine transport via ABC system (rxn05156_c0), EC 3.6.3.21
   H2O [cytosol] + ATP [cytosol] + Ornithine [extracellular space] => ADP [cytosol] + Phosphate [cytosol] + Ornithine [cytosol] + H+ [cytosol]
   Genes: IX83_RS01610

2. D-glucosamine transport via PEP:Pyr PTS (rxn05569_c0)
   Phosphoenolpyruvate [cytosol] + GLUM [extracellular space] <=> Pyruvate [cytosol] + D-Glucosamine phosphate [cytosol]
   Genes: IX83_RS03535

3. D-fructose transport via PEP:Pyr PTS (rxn05560_c0)
   Phosphoenolpyruvate [cytosol] + D-Fructose [extracellular space] <=> Pyruvate [cytosol] + D-fructose-1-phosphate [cytosol]
   Genes: IX83_RS03535

4. mannitol transport via PEP:Pyr PTS (rxn05617_c0)
   Phosphoenolpyruvate [cytosol] + D-Mannitol [extracellular space] <=> Pyruvate [cytosol] + D-mannitol-1-phosphate [cytosol]
   Genes: IX83_RS03535

5. maltose transport via PEP:Pyr PTS (rxn05607_c0)
   Phosphoenolpyruvate [cytosol] + Maltose [extracellular space] <=> Pyruvate [cytosol] + maltose-6-phosphate [cytosol]
   Genes: IX83_RS03535

6. sucrose transport via PEP:Pyr PTS (rxn05655_c0)
   Phosphoenolpyruvate [cytosol] + Sucrose [extracellular space] <=> Pyruvate [cytosol] + 6-Phosphosucrose [cytosol]
   Genes: IX83_RS03535

7. Galactitol transport via PEP:Pyr PTS (rxn05567_c0)
   Phosphoenolpyruvate [cytosol] + Dulcose [extracellular space] <=> Pyruvate [cytosol] + Galactitol 1-phosphate [cytosol]
   Genes: IX83_RS03535

8. N-Acetyl-D-glucosamine transport via PEP:Pyr PTS (rxn05485_c0)
   Phosphoenolpyruvate [cytosol] + N-Acetyl-D-glucosamine [extracellular space] <=> Pyruvate [cytosol] + N-Acetyl-D-glucosamine 6-phosphate [cytosol]
   Genes: IX83_RS03535

9. arbutin transport via PEP:Pyr PTS (rxn05501_c0)
   Phosphoenolpyruvate [cytosol] + Ursin [extracellular space] <=> Pyruvate [cytosol] + Arbutin-6P [cytosol]
   Genes: IX83_RS03535

10. D-sorbitol transport via PEP:Pyr PTS (rxn10184_c0)
   Phosphoenolpyruvate [cytosol] + Sorbitol [extracellular space] <=> Pyruvate [cytosol] + Sorbitol 6-phosphate [cytosol]
   Genes: IX83_RS03535

11. D-mannose transport via PEP:Pyr PTS (rxn05610_c0)
   Phosphoenolpyruvate [cytosol] + D-Mannose [extracellular space] <=> Pyruvate [cytosol] + D-mannose-6-phosphate [cytosol]
   Genes: IX83_RS03535

12. D-glucose transport via PEP:Pyr PTS (rxn05226_c0)
   D-Glucose [extracellular space] + Phosphoenolpyruvate [cytosol] <=> Pyruvate [cytosol] + D-glucose-6-phosphate [cytosol]
   Genes: IX83_RS03535

13. trehalose transport via PEP:Pyr PTS (rxn02005_c0)
   Phosphoenolpyruvate [cytosol] + TRHL [extracellular space] <=> Pyruvate [cytosol] + Trehalose 6-phosphate [cytosol]
   Genes: IX83_RS03535

14. ATP phosphohydrolase (glycerol-3-phosphate-importing) (rxn05158_c0), EC 3.6.3.20, 7.6.2.j
   H2O [cytosol] + ATP [cytosol] + Glycerol-3-phosphate [extracellular space] => ADP [cytosol] + Phosphate [cytosol] + H+ [cytosol] + Glycerol-3-phosphate [cytosol]
   Genes: IX83_RS03610 or IX83_RS03625 or IX83_RS03615 or IX83_RS03620

15. Na+/glutamate symport (rxn05298_c0)
   L-Glutamate [extracellular space] + Na+ [extracellular space] <=> L-Glutamate [cytosol] + Na+ [cytosol]
   Genes: IX83_RS08375

16. nonpolar-amino-acid-transporting ATPase (rxn05161_c0), EC 3.6.3.22
   H2O [cytosol] + ATP [cytosol] + L-Leucine [extracellular space] => ADP [cytosol] + Phosphate [cytosol] + H+ [cytosol] + L-Leucine [cytosol]
   Genes: IX83_RS05990 or IX83_RS06000

17. nonpolar-amino-acid-transporting ATPase (rxn05219_c0), EC 3.6.3.22
   H2O [cytosol] + ATP [cytosol] + L-Methionine [extracellular space] => ADP [cytosol] + Phosphate [cytosol] + L-Methionine [cytosol] + H+ [cytosol]
   Genes: IX83_RS08235 and IX83_RS08315 and IX83_RS08310

18. ATP phosphohydrolase (polar-amino-acid-importing) (rxn05164_c0), EC 3.6.3.21
   H2O [cytosol] + ATP [cytosol] + L-Histidine [extracellular space] => ADP [cytosol] + Phosphate [cytosol] + H+ [cytosol] + L-Histidine [cytosol]
   Genes: IX83_RS04755 or IX83_RS04745 or IX83_RS04750

19. spermidine transport via ABC system (rxn05175_c0), EC 3.6.3.31
   H2O [cytosol] + ATP [cytosol] + Spermidine [extracellular space] => ADP [cytosol] + Phosphate [cytosol] + H+ [cytosol] + Spermidine [cytosol]
   Genes: IX83_RS05020 and IX83_RS05025 and IX83_RS05015

20. D-methionine transport via ABC system (rxn05183_c0), EC 7.4.2.j
   H2O [cytosol] + ATP [cytosol] + D-Methionine [extracellular space] => ADP [cytosol] + Phosphate [cytosol] + H+ [cytosol] + D-Methionine [cytosol]
   Genes: IX83_RS08235 and IX83_RS08315 and IX83_RS08310

21. ATP phosphohydrolase (polar-amino-acid-importing) (rxn05151_c0), EC 3.6.3.21
   H2O [cytosol] + ATP [cytosol] + L-Lysine [extracellular space] => ADP [cytosol] + Phosphate [cytosol] + L-Lysine [cytosol] + H+ [cytosol]
   Genes: IX83_RS01610

22. putrescine transport via ABC system (rxn05163_c0), EC 3.6.3.31
   H2O [cytosol] + ATP [cytosol] + Putrescine [extracellular space] => ADP [cytosol] + Phosphate [cytosol] + H+ [cytosol] + Putrescine [cytosol]
   Genes: IX83_RS05015 and IX83_RS05025 and IX83_RS05020

23. ATP phosphohydrolase (polar-amino-acid-importing) (rxn05152_c0), EC 3.6.3.21
   H2O [cytosol] + ATP [cytosol] + L-Aspartate [extracellular space] => ADP [cytosol] + Phosphate [cytosol] + L-Aspartate [cytosol] + H+ [cytosol]
   Genes: IX83_RS01025 and IX83_RS01810 and IX83_RS07955 and IX83_RS07670 and IX83_RS07675 and IX83_RS07960 and IX83_RS07975 and IX83_RS07970 and IX83_RS07965

24. ATP phosphohydrolase (polar-amino-acid-importing) (rxn05146_c0), EC 3.6.3.21
   H2O [cytosol] + ATP [cytosol] + L-Glutamate [extracellular space] => ADP [cytosol] + Phosphate [cytosol] + L-Glutamate [cytosol] + H+ [cytosol]
   Genes: IX83_RS01025 and IX83_RS01810 and IX83_RS07955 and IX83_RS07670 and IX83_RS07675 and IX83_RS07960 and IX83_RS07975 and IX83_RS07970 and IX83_RS07965

25. nonpolar-amino-acid-transporting ATPase (rxn05179_c0), EC 3.6.3.22
   H2O [cytosol] + ATP [cytosol] + L-Isoleucine [extracellular space] => ADP [cytosol] + Phosphate [cytosol] + H+ [cytosol] + L-Isoleucine [cytosol]
   Genes: IX83_RS05990 or IX83_RS06000

26. ATP phosphohydrolase (polar-amino-acid-importing) (rxn05155_c0), EC 3.6.3.21, 7.4.2.1
   H2O [cytosol] + ATP [cytosol] + L-Glutamine [extracellular space] => ADP [cytosol] + Phosphate [cytosol] + L-Glutamine [cytosol] + H+ [cytosol]
   Genes: IX83_RS02010 and IX83_RS02005

27. nonpolar-amino-acid-transporting ATPase (rxn05168_c0), EC 3.6.3.22
   H2O [cytosol] + ATP [cytosol] + L-Valine [extracellular space] => ADP [cytosol] + Phosphate [cytosol] + H+ [cytosol] + L-Valine [cytosol]
   Genes: IX83_RS05990 or IX83_RS06000

28. manganese transport in via proton symport (rxn05618_c0), EC 2.A.55.-.-
   Mn2+ [extracellular space] + H+ [extracellular space] => Mn2+ [cytosol] + H+ [cytosol]